BiGGr 562_5740: Cofactor and Prosthetic Group Metabolism
Organism: Escherichia coli (genome 562.5740)
5 reactions and 7 genes.
The model file names no subsystems; reactions are grouped by the subsystem or pathway that their identifiers have in BiGG, VMH, KEGG or MetaCyc, so a group may be only a fragment of its pathway.

reaction | equation | compartment | EC | gene rule | PMID
riboflavin synthase | 5-amino-6-(D-ribitylamino)uracil + (2S)-2-hydroxy-3-oxobutyl phosphate(2-) -> 6,7-dimethyl-8-(1-D-ribityl)lumazine + 2 H2O + phosphate | cytosol | - | GFGKDHDB_00428 | -
pyridoxal kinase | ATP(4-) + pyridoxal -> ADP(3-) + hydron + pyridoxal 5'-phosphate(2-) | cytosol | - | GFGKDHDB_02667 or GFGKDHDB_01825 | -
superoxide dismutase | 2 hydron + 2 superoxide -> hydrogen peroxide + dioxygen | cytosol | - | GFGKDHDB_04435 or GFGKDHDB_01845 | -
hydroxyethylthiazole kinase | 5-(2-hydroxyethyl)-4-methylthiazole + ATP(4-) -> 4-methyl-5-(2-phosphonatooxyethyl)thiazole(2-) + ADP(3-) + hydron | cytosol | - | GFGKDHDB_02364 | -
phosphopantothenate-cysteine ligase | (R)-4'-phosphonatopantothenate(3-) + CTP(4-) + L-cysteine zwitterion -> N-[(R)-4-phosphonatopantothenoyl]-L-cysteinate(3-) + cytidine 5'-monophosphate(2-) + hydron + diphosphate(3-) | cytosol | - | GFGKDHDB_04090 | -

Genes: GFGKDHDB_00428, GFGKDHDB_02667, GFGKDHDB_01825, GFGKDHDB_02364, GFGKDHDB_04090, GFGKDHDB_04435, GFGKDHDB_01845